Thiamine metabolism - Halorhabdus sp. SVX81
KEGG pathway hasv00730
Organism: Halorhabdus sp. SVX81 (Prokaryotes > Archaea > Methanobacteriota > Halorhabdus)
The steps and any description are KEGG's general ones. This genome's genes are matched to them by orthology.
Class: Metabolism > Metabolism of cofactors and vitamins

[Thiamine biosynthesis, archaea, AIR (+ NAD+) => TMP/TPP (module M00896, complete in this genome)]
Step 1: Glycine + NAD+ => ADP-5-ethyl-4-methylthiazole-2-carboxylate. NAD+ + Glycine + Hydrogen sulfide <=> Nicotinamide + ADP-5-ethyl-4-methylthiazole-2-carboxylate + 3 H2O (R12026, EC 2.4.2.59). Catalysed by sulfide-dependent adenosine diphosphate thiazole synthase: thi4 (SVXHr_1858).
Step 2: ADP-5-ethyl-4-methylthiazole-2-carboxylate => 2-(2-Carboxy-4-methylthiazol-5-yl)ethyl phosphate. Reaction R10711. No gene is listed for this step.
Step 3: New starting compound: Aminoimidazole ribotide => 4-Amino-2-methyl-5-(phosphooxymethyl)pyrimidine. Aminoimidazole ribotide + S-Adenosyl-L-methionine <=> 4-Amino-2-methyl-5-(phosphooxymethyl)pyrimidine + 5'-Deoxyadenosine + L-Methionine + Formate + CO (R03472, EC 4.1.99.17). Catalysed by phosphomethylpyrimidine synthase: thiC (SVXHr_2089).
Step 4: 4-Amino-2-methyl-5-(phosphooxymethyl)pyrimidine => 4-Amino-5-hydroxymethyl-2-methylpyrimidine diphosphate. ATP + 4-Amino-2-methyl-5-(phosphooxymethyl)pyrimidine <=> ADP + 4-Amino-5-hydroxymethyl-2-methylpyrimidine diphosphate (R04509, EC 2.7.4.7). Catalysed by hydroxymethylpyrimidine kinase / phosphomethylpyrimidine kinase / thiamine-phosphate diphosphorylase: thiD (SVXHr_1104).
Step 5: 4-Amino-5-hydroxymethyl-2-methylpyrimidine diphosphate + 2-(2-Carboxy-4-methylthiazol-5-yl)ethyl phosphate => Thiamin monophosphate. 4-Amino-5-hydroxymethyl-2-methylpyrimidine diphosphate + 2-(2-Carboxy-4-methylthiazol-5-yl)ethyl phosphate <=> Thiamin monophosphate + Diphosphate + CO2 (R10712, EC 2.5.1.3). Catalysed by thiamine-phosphate pyrophosphorylase: thiE (SVXHr_0165); hydroxymethylpyrimidine kinase / phosphomethylpyrimidine kinase / thiamine-phosphate diphosphorylase: thiD.
Step 6: Thiamin monophosphate => Thiamin diphosphate. ATP + Thiamin monophosphate <=> ADP + Thiamin diphosphate (R00617, EC 2.7.4.16). Catalysed by thiamine-monophosphate kinase: thiL (SVXHr_2593).

[Thiamine salvage pathway, HMP/HET => TMP (module M00899, partly present)]
Step 1: 5-(2-Hydroxyethyl)-4-methylthiazole => 4-Methyl-5-(2-phosphooxyethyl)thiazole. Reaction R04448. No gene is listed for this step.
Step 2: New starting compound: 4-Amino-5-hydroxymethyl-2-methylpyrimidine => 4-Amino-2-methyl-5-(phosphooxymethyl)pyrimidine. ATP + 4-Amino-5-hydroxymethyl-2-methylpyrimidine <=> ADP + 4-Amino-2-methyl-5-(phosphooxymethyl)pyrimidine (R03471, EC 2.7.1.49). Catalysed by hydroxymethylpyrimidine kinase / phosphomethylpyrimidine kinase / thiamine-phosphate diphosphorylase: thiD.
Step 3: 4-Amino-2-methyl-5-(phosphooxymethyl)pyrimidine => 4-Amino-5-hydroxymethyl-2-methylpyrimidine diphosphate. Reaction R04509 (thiD), as in step 4 of module M00896.
Step 4: 4-Amino-5-hydroxymethyl-2-methylpyrimidine diphosphate + 4-Methyl-5-(2-phosphooxyethyl)thiazole => Thiamin monophosphate. 4-Amino-5-hydroxymethyl-2-methylpyrimidine diphosphate + 4-Methyl-5-(2-phosphooxyethyl)thiazole <=> Diphosphate + Thiamin monophosphate (R03223, EC 2.5.1.3). Catalysed by thiamine-phosphate pyrophosphorylase: thiE; hydroxymethylpyrimidine kinase / phosphomethylpyrimidine kinase / thiamine-phosphate diphosphorylase: thiD.

[Further reactions]
- Adenylyl-[sulfur-carrier protein] => Thiocarboxy-[sulfur-carrier protein]. [Enzyme]-S-sulfanylcysteine + Adenylyl-[sulfur-carrier protein] + Reduced acceptor <=> AMP + Thiocarboxy-[sulfur-carrier protein] + [Enzyme]-cysteine + Acceptor (R07461, EC 2.8.1.4). Catalysed by tRNA uracil 4-sulfurtransferase: thiI (SVXHr_1083).
- Thiamin diphosphate => Thiamin triphosphate. Thiamin diphosphate + ADP <=> Thiamin triphosphate + AMP (R11319, EC 2.7.4.3). Catalysed by adenylate kinase: adk (SVXHr_2250).
- Thiamine => 4-Amino-5-hydroxymethyl-2-methylpyrimidine + 5-(2-Hydroxyethyl)-4-methylthiazole. Thiamine + H2O <=> 4-Amino-5-hydroxymethyl-2-methylpyrimidine + 5-(2-Hydroxyethyl)-4-methylthiazole + H+ (R02133, EC 3.5.99.2). Catalysed by thiaminase (transcriptional activator TenA): tenA3 (SVXHr_0912), tenA4 (SVXHr_0913).
- 4-Amino-5-aminomethyl-2-methylpyrimidine => 4-Amino-5-hydroxymethyl-2-methylpyrimidine. 4-Amino-5-aminomethyl-2-methylpyrimidine + H2O <=> 4-Amino-5-hydroxymethyl-2-methylpyrimidine + Ammonia (R09993, EC 3.5.99.2). Catalysed by thiaminase (transcriptional activator TenA): tenA3, tenA4.

[Modules complete in this genome]
- Thiamine biosynthesis, archaea, AIR (+ NAD+) => TMP/TPP (M00896)
